Biosynthesis of vancomycin group antibiotics in Streptococcus pyogenes serotype M12 (strain MGAS2096)
Subsystem of Path2Models BMID000000141483, a genome-scale metabolic model of Streptococcus pyogenes serotype M12 (strain MGAS2096). It holds 1 reaction and 2 genes.
The model assigns no subsystems; reactions are grouped by the KEGG pathway of their KEGG reaction, so a group may be only a fragment of its pathway. Arrows are two-way because the pipeline did not curate directions.

1. dTDPglucose 4,6-hydro-lyase, EC 4.2.1.46
   H2O + dTDP-4-dehydro-6-deoxy-alpha-D-glucose <-> dTDP-alpha-D-glucose  (intracellular)
   Genes: MGAS2096_Spy0811 or MetaCyc_GH2N_867_MONOMER

Genes: MGAS2096_Spy0811, MetaCyc_GH2N_867_MONOMER